Thiamine metabolism in Limosilactobacillus reuteri
Subsystem of Lactobacillus reuteri strain CECT8605 (Tjmoutinho/Lactobacillus), a genome-scale metabolic model of Limosilactobacillus reuteri. It holds 8 reactions and 8 genes.
The model file names no subsystems; reactions are grouped by the subsystem or pathway that their identifiers have in BiGG, VMH, KEGG or MetaCyc, so a group may be only a fragment of its pathway.

reaction | equation | compartment | EC | gene rule | PMID
rxn00440_c: ATP:thiamine diphosphotransferase | ATP + Thiamin <=> AMP + TPP + H+ | cytosol | 2.7.6.2 | 1598_._288_._peg_._1246 | -
rxn00438_c: ATP:thiamin-phosphate phosphotransferase | ATP + H+ + Thiamine phosphate <=> ADP + TPP | cytosol | 2.7.4.16 | 1598_._288_._peg_._993 | -
rxn01537_c: Thiamin hydrolase | H2O + Thiamin => H+ + Toxopyrimidine + 4-Methyl-5--2-hydroxyethyl-thiazole | cytosol | 3.5.99.2 | 1598_._288_._peg_._1145 | -
rxn02484_c: ATP:4-amino-5-hydroxymethyl-2-methylpyrimidine 5-phosphotransferase | ATP + Toxopyrimidine <=> ADP + H+ + 4-Amino-5-phosphomethyl-2-methylpyrimidine | cytosol | 2.7.1.49 | 1598_._288_._peg_._1131 or 1598_._288_._peg_._1366 | -
rxn03108_c: ATP:4-amino-2-methyl-5-phosphomethylpyrimidine phosphotransferase | ATP + H+ + 4-Amino-5-phosphomethyl-2-methylpyrimidine <=> ADP + 4-Amino-2-methyl-5-diphosphomethylpyrimidine | cytosol | 2.7.4.7 | 1598_._288_._peg_._1131 or 1598_._288_._peg_._1366 | -
rxn02305_c: 2-methyl-4-amino-5-hydroxymethylpyrimidine-diphosphate:4-methyl-5-(2-phosphoethyl)-thiazole 2-methyl-4-aminopyridine-5-methenyltransferase | 4-Methyl-5--2-phosphoethyl-thiazole + 4-Amino-2-methyl-5-diphosphomethylpyrimidine <=> PPi + Thiamine phosphate | cytosol | 2.5.1.3 | 1598_._288_._peg_._1132 | -
rxn03075_c: ATP:4-methyl-5-(2-hydroxyethyl)-thiazole 2-phosphotransferase | ATP + 4-Methyl-5--2-hydroxyethyl-thiazole <=> ADP + H+ + 4-Methyl-5--2-phosphoethyl-thiazole | cytosol | 2.7.1.50 | 1598_._288_._peg_._1130 | -
rxn03909_c: 1-Deoxy-D-xylulose-5-phosphate pyruvate-lyase (carboxylating) | Pyruvate + H+ + Glyceraldehyde3-phosphate => CO2 + 1-deoxy-D-xylulose5-phosphate | cytosol | 2.2.1.7 | 1598_._288_._peg_._1057 | -